One subsystem of 6D03 (sirno/niche_expansion_data), a genome-scale metabolic model of an organism or community that the file does not name: 14 reactions and 27 genes.
The model file names no subsystems; reactions are grouped by the subsystem or pathway that their identifiers have in BiGG, VMH, KEGG or MetaCyc, so a group may be only a fragment of its pathway.

reaction | equation | compartment | EC | gene rule | PMID
Acetate kinase | Acetate + ATP ⇌ Acetyl phosphate + ADP | cytosol | 2.7.2.15 | SEED_fig_666_1451_peg_2067 or SEED_fig_666_1451_peg_3018 or SEED_fig_666_1451_peg_4859 | -
Phosphotransacetylase | Acetyl-CoA + Phosphate ⇌ Acetyl phosphate + CoA | cytosol | 2.3.1.8 | SEED_fig_666_1451_peg_3017 or SEED_fig_666_1451_peg_551 | -
Acetyl-CoA synthetase | Acetate + ATP + CoA → Acetyl-CoA + AMP + Diphosphate | cytosol | 6.2.1.1 | SEED_fig_666_1451_peg_3558 or SEED_fig_666_1451_peg_4121 | -
Acetaldehyde dehydrogenase (acetylating) | Acetaldehyde + CoA + NAD+ ⇌ Acetyl-CoA + H+ + NADH | cytosol | 1.2.1.10 | SEED_fig_666_1451_peg_1793 or SEED_fig_666_1451_peg_652 | -
Acetaldehyde dehydrogenase | Acetyl-CoA + 2 H+ + 2 NADH → CoA + Ethanol + 2 NAD+ | cytosol | - | SEED_fig_666_1451_peg_1793 | -
Alcohol dehydrogenase (ethanol) | Ethanol + NAD+ ⇌ Acetaldehyde + H+ + NADH | cytosol | 1.1.1.71 | SEED_fig_666_1451_peg_1259 or SEED_fig_666_1451_peg_1793 or SEED_fig_666_1451_peg_2634 or SEED_fig_666_1451_peg_3567 or SEED_fig_666_1451_peg_4919 | -
Alcohol dehydrogenase  reverse rxn  acetaldehyde   ethanol | Acetaldehyde + H+ + NADH → Ethanol + NAD+ | cytosol | 1.1.1.71 | SEED_fig_666_1451_peg_1259 or SEED_fig_666_1451_peg_3567 | -
Aldose reductase (acetol) | Acetol + H+ + NADPH → (S)-Propane-1,2-diol + NADP+ | cytosol | - | - | -
D-lactate dehydrogenase | D-Lactate + NAD+ ⇌ H+ + NADH + Pyruvate | cytosol | 1.1.1.28 | SEED_fig_666_1451_peg_2045 or SEED_fig_666_1451_peg_3163 | -
Pyruvate formate lyase | CoA + Pyruvate → Acetyl-CoA + Formate | cytosol | 2.3.1.54 | SEED_fig_666_1451_peg_1571 or SEED_fig_666_1451_peg_4441 or SEED_fig_666_1451_peg_4444 or (SEED_fig_666_1451_peg_1571 and SEED_fig_666_1451_peg_4441) or (SEED_fig_666_1451_peg_4441 and SEED_fig_666_1451_peg_4444) or (SEED_fig_666_1451_peg_1571 and SEED_fig_666_1451_peg_4441 and SEED_fig_666_1451_peg_4444) | -
Pyruvate flavodoxin oxidoreductase | CoA + H+ + Pyruvate + Flavodoxin (oxidized) - obsolete → Acetyl-CoA + CO2 + Flavodoxin (reduced) - obsolete | cytosol | 1.2.7.-, 1.2.7.1 | SEED_fig_666_1451_peg_1549 or SEED_fig_666_1451_peg_2916 or (SEED_fig_666_1451_peg_1741 and SEED_fig_666_1451_peg_3347) or (SEED_fig_666_1451_peg_3347 and SEED_fig_666_1451_peg_5386) | -
Pyruvate synthase | CoA + 2 Flavodoxin semi oxidized + Pyruvate → Acetyl-CoA + CO2 + 2 Flavodoxin reduced + H+ | cytosol | - | SEED_fig_666_1451_peg_1549 or SEED_fig_666_1451_peg_2916 | -
Sodium transport out via ABC system | ATP [cytosol] + H2O [cytosol] + Sodium [cytosol] → ADP [cytosol] + H+ [cytosol] + Phosphate [cytosol] + Sodium [extracellular space] | several | 3.6.3.15, 3.6.3.7 | SEED_fig_666_1451_peg_262 | -
Oxaloacetate decarboxylase | H+ + Oxaloacetate → CO2 + Pyruvate | cytosol | 4.1.1.3 | SEED_fig_666_1451_peg_671 or (SEED_fig_666_1451_peg_1692 and SEED_fig_666_1451_peg_1693) | -

Genes: SEED_fig_666_1451_peg_1793, SEED_fig_666_1451_peg_652, SEED_fig_666_1451_peg_2067, SEED_fig_666_1451_peg_3018, SEED_fig_666_1451_peg_4859, SEED_fig_666_1451_peg_3558, SEED_fig_666_1451_peg_4121, SEED_fig_666_1451_peg_1259, SEED_fig_666_1451_peg_3567, SEED_fig_666_1451_peg_2634, SEED_fig_666_1451_peg_4919, SEED_fig_666_1451_peg_2045, SEED_fig_666_1451_peg_3163, SEED_fig_666_1451_peg_262, SEED_fig_666_1451_peg_671, SEED_fig_666_1451_peg_1692, SEED_fig_666_1451_peg_1693, SEED_fig_666_1451_peg_1571, SEED_fig_666_1451_peg_4441, SEED_fig_666_1451_peg_4444, SEED_fig_666_1451_peg_1549, SEED_fig_666_1451_peg_2916, SEED_fig_666_1451_peg_1741, SEED_fig_666_1451_peg_3347, SEED_fig_666_1451_peg_5386, SEED_fig_666_1451_peg_3017, SEED_fig_666_1451_peg_551

Subsystem: Pyruvate metabolism